One subsystem of acMicro-4 (celawson87/reverseEcology), a genome-scale metabolic model of an organism or community that the file does not name: 3 reactions and 3 genes.
The model file names no subsystems; reactions are grouped by the subsystem or pathway that their identifiers have in BiGG, VMH, KEGG or MetaCyc, so a group may be only a fragment of its pathway.

- H2O + Heme + Farnesyldiphosphate <-> PPi + hemeO in the cytosol. Heme O synthase (EC 2.5.1.-), encoded by acMicro-4_CDS_1441.
- ATP + L-Glutamate + H+ + tRNA-Glu -> PPi + AMP + L-Glutamyl-tRNA-Glu in the cytosol. L-Glutamate:tRNA(Glu) ligase (AMP-forming) (EC 6.1.1.17, 6.1.1.24), encoded by acMicro-4_CDS_1792.
- O2 + 2 H+ + CoproporphyrinogenIII <-> 2 H2O + 2 CO2 + ProtoporphyrinogenIX in the cytosol. Coproporphyrinogen:oxygen oxidoreductase(decarboxylating) (EC 1.3.3.3), encoded by acMicro-4_CDS_172.

Genes: acMicro-4_CDS_1441, acMicro-4_CDS_1792, acMicro-4_CDS_172

Subsystem: Porphyrin and chlorophyll metabolism